Lactobacillus rhamnosus strain 870_LRHA (Tjmoutinho/Lactobacillus): Phenylalanine metabolism
Organism: Lacticaseibacillus rhamnosus
3 reactions and 6 genes.
The model file names no subsystems; reactions are grouped by the subsystem or pathway that their identifiers have in BiGG, VMH, KEGG or MetaCyc, so a group may be only a fragment of its pathway.

1. 2-phenylacetamide amidohydrolase, EC 3.5.1.4
   H2O + H+ + 2-Phenylacetamide <=> NH3 + PACT  (cytosol)
   Genes: 47715__SBML_DOTlSBML_DOT__peg_._1890

2. acetaldehyde:NAD+ oxidoreductase (CoA-acetylating), EC 1.2.1.10
   NAD + CoA + Acetaldehyde <=> NADH + Acetyl-CoA + H+  (cytosol)
   Genes: 47715__SBML_DOTlSBML_DOT__peg_._1701

3. L-Phenylalanine:2-oxoglutarate aminotransferase, EC 2.6.1.1, 2.6.1.5, 2.6.1.57
   2-Oxoglutarate + L-Phenylalanine <=> L-Glutamate + Phenylpyruvate  (cytosol)
   Genes: (47715__SBML_DOTlSBML_DOT__peg_._1080 or 47715__SBML_DOTlSBML_DOT__peg_._659) or (47715__SBML_DOTlSBML_DOT__peg_._1580 or 47715__SBML_DOTlSBML_DOT__peg_._2696)